Oxydoreduction balance in an organism or community that the file does not name
Subsystem of iJL197 (jclachance/iJL208), a genome-scale metabolic model of an organism or community that the file does not name. It holds 4 reactions and 3 genes.

reaction | equation | compartment | EC | gene rule | PMID
NOX: NADH oxidase | H+ + NADH + O2 -> Hydrogen peroxide + NAD+ | cytosol | 1.6.3.1, 1.6.3.3 | nox | - Closed in the default model.
METSR_R1: L methionine S oxide reductase trdrd | L Methionine S oxide + Reduced thioredoxin -> H2O + L-Methionine + Oxidized thioredoxin | cytosol | - | Mfl050 | -
METSR_R2: L methionine S oxide reductase H2O2 | Hydrogen peroxide + L-Methionine -> H2O + L Methionine S oxide | cytosol | - | Mfl050 | -
TRDR: thioredoxin reductase (NADPH) | H+ + NADPH + Oxidized thioredoxin -> NADP+ + Reduced thioredoxin | cytosol | 1.6.4.5, 1.8.1.9 | Mfl064 | -

Genes: Mfl050, nox, Mfl064